Reactions with no subsystem in Desulforamulus reducens (part 2 of 2)
Subsystem of 59610.0 (lanl/friendlyNets), a genome-scale metabolic model of Desulforamulus reducens. It holds 195 reactions and 186 genes.

90. anhydrous-N-Acetylmuramyl-tetrapeptide amidase (rxn08124_c0)
   1,6-anhydrous-N-Acetylmuramyl-tetrapeptide + H2O <-> L-alanine-D-glutamate-meso-2,6-diaminoheptanedioate-D-alanine + 1,6-anhydrous-N-Acetylmuramate  (cytosol)
   Genes: ABO50172.1 or ABO51199.1 or ABO48814.1 or ABO51086.1

91. N-Acetyl-D-glucosamine(anhydrous)N-Acetylmuramyl-tetrapeptide amidase (rxn08076_c0)
   N-Acetyl-D-glucosamine(anhydrous)N-Acetylmuramyl-tetrapeptide + H2O <-> L-alanine-D-glutamate-meso-2,6-diaminoheptanedioate-D-alanine + N-Acetyl-D-glucosamine(anhydrous)N-Acetylmuramic acid  (cytosol)
   Genes: ABO50172.1 or ABO51199.1 or ABO48814.1 or ABO51086.1

92. isohexadecanoyl-Diacylglycerol kinase (rxn10258_c0), EC 2.7.1.107
   1,2-Diisohexadecanoyl-sn-glycerol + ATP -> ADP + 1,2-diisohexadecanoyl-sn-glycerol 3-phosphate  (cytosol)
   Genes: ABO50991.1

93. isohexadecanoyl-phosphatidate cytidylyltransferase (rxn10225_c0), EC 2.7.7.41
   1,2-diisohexadecanoyl-sn-glycerol 3-phosphate + CTP -> PPi + H+ + CDP-1,2-diisohexadecanoylglycerol  (cytosol)
   Genes: ABO50490.1

94. isohexadecanoyl-CDPdiacylglycerol-serine O-phosphatidyltransferase (rxn10231_c0), EC 2.7.8.8
   CDP-1,2-diisohexadecanoylglycerol + L-Serine -> Diisohexadecanoylphosphatidylserine + CMP + 2 H+  (cytosol)
   Genes: ABO50269.1

95. isohexadecanoyl-phosphatidylserine decarboxylase (rxn10237_c0), EC 4.1.1.65
   2 H+ + Diisohexadecanoylphosphatidylserine -> Diisohexadecanoylphosphatidylethanolamine + CO2  (cytosol)
   Genes: ABO48991.1

96. isohexadecanoyl-CDPdiacylglycerol:sn-glycerol-3-phosphate 3-phosphatidyltransferase (rxn10264_c0), EC 2.7.8.5
   Glycerol-3-phosphate + CDP-1,2-diisohexadecanoylglycerol <-> Diisohexadecanoylphosphatidylglycerophosphate + CMP  (cytosol)
   Genes: ABO50446.1

97. diacylglycerol kinase (n-C18:0) (rxn08299_c0), EC 2.7.1.107
   1,2-Diacyl-sn-glycerol dioctadecanoyl + ATP -> ADP + 1,2-dioctadecanoyl-sn-glycerol 3-phosphate  (cytosol)
   Genes: ABO50991.1

98. CDP-diacylglycerol synthetase (n-C18:0) (rxn08311_c0), EC 2.7.7.41
   1,2-dioctadecanoyl-sn-glycerol 3-phosphate + CTP -> CDP-1,2-dioctadecanoylglycerol + PPi + H+  (cytosol)
   Genes: ABO50490.1

99. Phosphatidylserine syntase (n-C18:0) (rxn09210_c0), EC 2.7.8.8
   L-Serine + CDP-1,2-dioctadecanoylglycerol -> CMP + 2 H+ + phosphatidylserine dioctadecanoyl  (cytosol)
   Genes: ABO50269.1

100. Phosphatidylserine decarboxylase (n-C18:0) (rxn09202_c0), EC 4.1.1.65
   phosphatidylserine dioctadecanoyl + 2 H+ -> phosphatidylethanolamine dioctadecanoyl + CO2  (cytosol)
   Genes: ABO48991.1

101. Phosphatidylglycerol synthase (n-C18:0) (rxn09113_c0), EC 2.7.8.5
   Glycerol-3-phosphate + CDP-1,2-dioctadecanoylglycerol <-> Phosphatidylglycerophosphate dioctadecanoyl + CMP  (cytosol)
   Genes: ABO50446.1

102. phosphatidylglycerol phosphate phosphatase (n-C18:0) (rxn09106_c0), EC 3.1.3.27
   H2O + Phosphatidylglycerophosphate dioctadecanoyl -> Phosphate + H+ + Phosphatidylglycerol dioctadecanoyl  (cytosol)

103. stearoyl-cardiolipin synthase (rxn10336_c0)
   2 Phosphatidylglycerol dioctadecanoyl -> Glycerol + Stearoylcardiolipin (B. subtilis)  (cytosol)

104. fatty-acid--CoA ligase (hexadecenoate), peroxisomal (rxn09450_c0)
   ATP + CoA + hexadecenoate -> Hexadecenoyl-CoA + PPi + AMP  (cytosol)
   Genes: ABO51466.1

105. 1-octadec-7-enoyl-sn-glycerol 3-phosphate O-acyltransferase (n-C18:1) (rxn08089_c0), EC 2.3.1.51
   Octadecenoyl-ACP + 1-octadec-11-enoyl-sn-glycerol 3-phosphate + H+ -> ACP + 1,2-dioctadec-11-enoyl-sn-glycerol 3-phosphate  (cytosol)
   Genes: ABO49687.1

106. 13-methyl-3-hydroxy-tetra-decanoyl-ACP hydro-lyase (rxn05402_c0), EC 4.2.1.0
   13-methyl-3-hydroxy-tetra-decanoyl-ACP <-> 13-methyl-trans-tetra-dec-2-enoyl-ACP + H2O  (cytosol)
   Genes: ABO51605.1

107. isoheptadecanoyl-Diacylglycerol kinase (rxn10253_c0), EC 2.7.1.107
   1,2-Diisoheptadecanoyl-sn-glycerol + ATP <-> 1,2-diisoheptadecanoyl-sn-glycerol 3-phosphate + ADP  (cytosol)
   Genes: ABO50991.1

108. isoheptadecanoyl-phosphatidate cytidylyltransferase (rxn10220_c0), EC 2.7.7.41
   CTP + 1,2-diisoheptadecanoyl-sn-glycerol 3-phosphate -> PPi + H+ + CDP-1,2-diisoheptadecanoylglycerol  (cytosol)
   Genes: ABO50490.1

109. isoheptadecanoyl-CDPdiacylglycerol-serine O-phosphatidyltransferase (rxn10226_c0), EC 2.7.8.8
   CDP-1,2-diisoheptadecanoylglycerol + L-Serine -> Diisoheptadecanoylphosphatidylserine + CMP + 2 H+  (cytosol)
   Genes: ABO50269.1

110. isoheptadecanoyl-phosphatidylserine decarboxylase (rxn10232_c0), EC 4.1.1.65
   2 H+ + Diisoheptadecanoylphosphatidylserine -> Diisoheptadecanoylphosphatidylethanolamine + CO2  (cytosol)
   Genes: ABO48991.1

111. isoheptadecanoyl-CDPdiacylglycerol:sn-glycerol-3-phosphate 3-phosphatidyltransferase (rxn10259_c0), EC 2.7.8.5
   Glycerol-3-phosphate + CDP-1,2-diisoheptadecanoylglycerol <-> Diisoheptadecanoylphosphatidylglycerophosphate + CMP  (cytosol)
   Genes: ABO50446.1

112. 3-hydroxyacyl-[acyl-carrier-protein] dehydratase (n-C18:0) (rxn07979_c0), EC 4.2.1.61
   R-3-Hydroxyoctadecanoyl-acyl-carrierprotein- <-> trans-octadec-2-enoyl-[acyl-carrier protein] + H2O  (cytosol)
   Genes: ABO51605.1

113. 3-Oxooctodecanoyl-ACP:malonyl-[acyl-carrier-protein] C-acyltransferase (decarboxylating) (rxn05460_c0), EC 2.3.1.0
   hexadecanoyl-acp + Malonyl-acyl-carrierprotein- -> CO2 + ACP + 3-Oxooctodecanoyl-ACP  (cytosol)
   Genes: ABO50587.1

114. 3-Hydroxyoctodecanoyl-ACP:NADP+ oxidoreductase (rxn05461_c0), EC 1.1.1.0
   3-Oxooctodecanoyl-ACP + NADPH + H+ <-> 3-Hydroxyoctodecanoyl-ACP + NADP  (cytosol)
   Genes: ABO50589.1

115. trans-Octodec-2-enoyl-ACP hydro-lyase (rxn05462_c0), EC 4.2.1.0
   3-Hydroxyoctodecanoyl-ACP <-> trans-Octodec-2-enoyl-ACP + H2O  (cytosol)
   Genes: ABO51605.1

116. isopentadecanoyl-lipoteichoic acid synthesis (n=24), linked, N-acetylglucosamine substituted (rxn10313_c0), EC 2.7.8.-
   Isopentadecanoyllipoteichoic acid (n=24), linked, unsubstituted + 24 UDP-N-acetylglucosamine <-> Isopentadecanoyllipoteichoic acid (n=24), linked, N-acetyl-D-glucosamine + 24 UDP  (cytosol)
   Genes: ABO51604.1

117. anteisopentadecanoyl-Diacylglycerol kinase (rxn10257_c0), EC 2.7.1.107
   1,2-Dianteisopentadecanoyl-sn-glycerol + ATP <-> ADP + 1,2-dianteisopentadecanoyl-sn-glycerol 3-phosphate  (cytosol)
   Genes: ABO50991.1

118. anteisopentadecanoyl-phosphatidate cytidylyltransferase (rxn10224_c0), EC 2.7.7.41
   1,2-dianteisopentadecanoyl-sn-glycerol 3-phosphate + CTP -> PPi + H+ + CDP-1,2-dianteisopentadecanoylglycerol  (cytosol)
   Genes: ABO50490.1

119. anteisopentadecanoyl-CDPdiacylglycerol-serine O-phosphatidyltransferase (rxn10230_c0), EC 2.7.8.8
   CDP-1,2-dianteisopentadecanoylglycerol + L-Serine -> Dianteisopentadecanoylphosphatidylserine + CMP + 2 H+  (cytosol)
   Genes: ABO50269.1

120. anteisopentadecanoyl-phosphatidylserine decarboxylase (rxn10236_c0), EC 4.1.1.65
   2 H+ + Dianteisopentadecanoylphosphatidylserine -> Dianteisopentadecanoylphosphatidylethanolamine + CO2  (cytosol)
   Genes: ABO48991.1

121. anteisopentadecanoyl-CDPdiacylglycerol:sn-glycerol-3-phosphate 3-phosphatidyltransferase (rxn10263_c0), EC 2.7.8.5
   Glycerol-3-phosphate + CDP-1,2-dianteisopentadecanoylglycerol <-> Dianteisopentadecanoylphosphatidylglycerophosphate + CMP  (cytosol)
   Genes: ABO50446.1

122. 9-methyl-3-hydroxy-decanoyl-ACP hydro-lyase (rxn05394_c0), EC 4.2.1.0
   9-methyl-3-hydroxy-decanoyl-ACP <-> 9-methyl-trans-dec-2-enoyl-ACP + H2O  (cytosol)
   Genes: ABO51605.1

123. D-mannose-6-phosphate aldose-ketose-isomerase (rxn00559_c0), EC 5.3.1.8
   D-mannose-6-phosphate <-> D-fructose-6-phosphate  (cytosol)
   Genes: ABO51638.1 or ABO49927.1

124. D-glucose-6-phosphate aldose-ketose-isomerase (rxn00558_c0), EC 5.3.1.9
   D-glucose-6-phosphate <-> D-fructose-6-phosphate  (cytosol)
   Genes: ABO51406.1

125. FACOAL140(ISO) (rxn05247_c0), EC 6.2.1.3
   fa1 + ATP + CoA -> fa1coa + PPi + AMP  (cytosol)
   Genes: ABO51466.1

126. Carnitine-CoA Ligase (rxn08255_c0)
   ATP + CoA + Carnitine -> ADP + Phosphate + Carnitinyl-CoA  (cytosol)
   Genes: ABO49118.1 or ABO49118.1

127. PPTT (rxn03892_c0), EC 2.5.1.-, 2.5.1.33
   Isopentenyldiphosphate + pendp -> PPi + H+ + all-trans-Hexaprenyl diphosphate  (cytosol)
   Genes: ABO50699.1 or ABO50683.1

128. trans-hexaprenyltranstransferase (rxn03891_c0), EC 2.5.1.-, 2.5.1.30
   Isopentenyldiphosphate + all-trans-Hexaprenyl diphosphate -> all-trans-Heptaprenyl diphosphate + PPi + H+  (cytosol)
   Genes: ABO50699.1 or ABO50683.1

129. rxn12008 (rxn12008_c0), EC 2.5.1.-
   Isopentenyldiphosphate + all-trans-Heptaprenyl diphosphate -> PPi + H+ + Farnesylfarnesylgeraniol  (cytosol)

130. FACOAL170(ISO) (rxn05252_c0), EC 6.2.1.3
   fa11 + ATP + CoA -> fa11coa + PPi + AMP  (cytosol)
   Genes: ABO51466.1

131. FACOAL150(ISO) (rxn05249_c0), EC 6.2.1.3
   fa3 + ATP + CoA -> fa3coa + PPi + AMP  (cytosol)
   Genes: ABO51466.1

132. 3-Hydroxy-2-methylpropanoate:NAD+ oxidoreductase (rxn01480_c0), EC 1.1.1.31
   3-Hydroxyisobutyrate + NAD <-> 3-Oxo-2-methylpropanoate + NADH + H+  (cytosol)
   Genes: ABO50412.1 or ABO50023.1

133. Dihydrolipoamide:NAD+ oxidoreductase (rxn01241_c0), EC 1.8.1.4
   Dihydrolipoamide + NAD <-> Lipoamide + NADH + H+  (cytosol)
   Genes: ABO51336.1 or ABO48913.1 or ABO49148.1

134. isohexadecanoyl-lipoteichoic acid synthesis (n=24), linked, N-acetylglucosamine substituted (rxn10315_c0), EC 2.7.8.-
   Isohexadecanoyllipoteichoic acid (n=24), linked, unsubstituted + 24 UDP-N-acetylglucosamine <-> Isohexadecanoyllipoteichoic acid (n=24), linked, N-acetyl-D-glucosamine + 24 UDP  (cytosol)
   Genes: ABO51604.1

135. murein D,D-endopeptidase (murein4px4px4p) (periplasm) (rxn08898_c0)
   three disacharide linked murein units (tetrapeptide crosslinked tetrapeptide (A2pm->D-ala) & tetrapeptide corsslinked tetrapeptide (A2pm->D-ala)) (middle of chain) + H2O <-> three disacharide linked murein units (tetrapeptide crosslinked tetrapeptide (A2pm->D-ala), one uncrosslinked tetrapaptide) (middle of chain)  (cytosol)
   Genes: ABO49768.1 or ABO49188.1 or ABO49637.1 or ABO50134.1 or ABO51455.1

136. 3-(indol-3-yl)pyruvate:ferredoxin oxidoreductase (decarboxylating,CoA-indole-acetylating) (rxn07193_c0), EC 1.2.7.8
   Indolepyruvate + CoA + Oxidizedferredoxin <-> S-2-(Indol-3-yl)acetyl-CoA + CO2 + Reducedferredoxin  (cytosol)
   Genes: ABO51690.1 or ABO51691.1

137. diacylglycerol kinase (n-C12:0) (rxn08294_c0), EC 2.7.1.107
   1,2-Diacyl-sn-glycerol didodecanoyl + ATP -> ADP + 1,2-didodecanoyl-sn-glycerol 3-phosphate  (cytosol)
   Genes: ABO50991.1

138. CDP-diacylglycerol synthetase (n-C12:0) (rxn08306_c0), EC 2.7.7.41
   1,2-didodecanoyl-sn-glycerol 3-phosphate + CTP -> CDP-1,2-didodecanoylglycerol + PPi + H+  (cytosol)
   Genes: ABO50490.1

139. Phosphatidylserine syntase (n-C12:0) (rxn09205_c0), EC 2.7.8.8
   L-Serine + CDP-1,2-didodecanoylglycerol -> CMP + 2 H+ + phosphatidylserine didodecanoyl  (cytosol)
   Genes: ABO50269.1

140. Phosphatidylserine decarboxylase (n-C12:0) (rxn09197_c0), EC 4.1.1.65
   phosphatidylserine didodecanoyl + 2 H+ -> phosphatidylethanolamine didodecanoyl + CO2  (cytosol)
   Genes: ABO48991.1

141. Phosphatidylglycerol synthase (n-C12:0) (rxn09108_c0), EC 2.7.8.5
   Glycerol-3-phosphate + CDP-1,2-didodecanoylglycerol <-> Phosphatidylglycerophosphate didodecanoyl + CMP  (cytosol)
   Genes: ABO50446.1

142. glycerol-3-phosphate acyltransferase (C16:0) (rxn08549_c0), EC 2.3.1.15
   Palmitoyl-ACP + 2 H+ + Glycerol-3-phosphate -> 1-hexadecanoyl-sn-glycerol 3-phosphate + ACP  (cytosol)
   Genes: ABO50588.1

143. Undecaprenyl-diphospho-N-acetylmuramoyl-(N-acetylglucosamine)- (rxn03409_c0), EC 6.3.1.2
   ATP + NH3 + Undecaprenyl-diphospho-N-acetylmuramoyl--N-acetylglucosamine-L-ala-D-glu-meso-2-6-diaminopimeloyl-D-ala-D-ala -> Undecaprenyl-diphospho-N-acetylmuramoyl-(N-acetylglucosamine)-L-alanyl-D-glutaminyl-meso-2,6-diaminopimeloyl-D-alanyl-D-alanine + ADP + Phosphate + H+  (cytosol)
   Genes: ABO51311.1 or ABO51310.1 or ABO51314.1

144. Maltodextrin phosphorylase (maltohexaose) (rxn08942_c0)
   Phosphate + Maltohexaose <-> Glucose-1-phosphate + Maltopentaose  (cytosol)
   Genes: ABO49896.1 or ABO48989.1

145. Maltodextrin phosphorylase (maltopentaose) (rxn08941_c0)
   Maltopentaose + Phosphate <-> Glucose-1-phosphate + Maltotetraose  (cytosol)
   Genes: ABO49896.1 or ABO48989.1

146. 1,4-alpha-glucan-branching enzyme (rxn05740_c0)
   Phosphate + Glycogen <-> Glucose-1-phosphate + glycogen(n-1)  (cytosol)
   Genes: ABO49896.1 or ABO48989.1

147. glycogen synthase (ADPGlc) (rxn08615_c0), EC 2.4.1.21
   glycogen(n-1) + ADPglucose <-> Glycogen + ADP  (cytosol)
   Genes: ABO49987.1

148. 3-hydroxyacyl-[acyl-carrier-protein] dehydratase (n-C14:1) (rxn07977_c0), EC 4.2.1.61
   (R)-3-hydroxy-cis-myristol-7-eoyl-[acyl-carrier protein] <-> trans-3-cis-7-myristoleoyl-[acyl-carrier protein] + H2O  (cytosol)
   Genes: ABO51605.1

149. Acetamide amidohydrolase (rxn00231_c0), EC 3.5.1.4
   Acetamide + H2O -> NH3 + Acetate  (cytosol)
   Genes: ABO50706.1 or ABO50790.1

150. myristoyl-lipoteichoic acid synthesis (n=24), linked, N-acetylglucosamine substituted (rxn10308_c0), EC 2.7.8.-
   Myristoyllipoteichoic acid (n=24), linked, unsubstituted + 24 UDP-N-acetylglucosamine <-> Myristoyllipoteichoic acid (n=24), linked, N-acetyl-D-glucosamine + 24 UDP  (cytosol)
   Genes: ABO51604.1

151. 4-amino-2-methyl-5-phosphomethylpyrimidine synthetase (rxn08131_c0)
   H2O + NAD + AIR <-> NADH + 2 Formate + 4 H+ + 4-Amino-5-phosphomethyl-2-methylpyrimidine  (cytosol)
   Genes: ABO51394.1

152. isotetradecanoyl-Diacylglycerol kinase (rxn10255_c0), EC 2.7.1.107
   1,2-Diisotetradecanoyl-sn-glycerol + ATP <-> ADP + 1,2-diisotetradecanoyl-sn-glycerol 3-phosphate  (cytosol)
   Genes: ABO50991.1

153. isotetradecanoyl-phosphatidate cytidylyltransferase (rxn10222_c0), EC 2.7.7.41
   1,2-diisotetradecanoyl-sn-glycerol 3-phosphate + CTP -> PPi + H+ + CDP-1,2-diisotetradecanoylglycerol  (cytosol)
   Genes: ABO50490.1

154. isotetradecanoyl-CDPdiacylglycerol-serine O-phosphatidyltransferase (rxn10228_c0), EC 2.7.8.8
   CDP-1,2-diisotetradecanoylglycerol + L-Serine -> Diisotetradecanoylphosphatidylserine + CMP + 2 H+  (cytosol)
   Genes: ABO50269.1

155. isotetradecanoyl-phosphatidylserine decarboxylase (rxn10234_c0), EC 4.1.1.65
   2 H+ + Diisotetradecanoylphosphatidylserine -> Diisotetradecanoylphosphatidylethanolamine + CO2  (cytosol)
   Genes: ABO48991.1

156. isotetradecanoyl-CDPdiacylglycerol:sn-glycerol-3-phosphate 3-phosphatidyltransferase (rxn10261_c0), EC 2.7.8.5
   Glycerol-3-phosphate + CDP-1,2-diisotetradecanoylglycerol <-> Diisotetradecanoylphosphatidylglycerophosphate + CMP  (cytosol)
   Genes: ABO50446.1

157. isotetradecanoyl-lipoteichoic acid synthesis (n=24), linked, N-acetylglucosamine substituted (rxn10312_c0), EC 2.7.8.-
   Isotetradecanoyllipoteichoic acid (n=24), linked, unsubstituted + 24 UDP-N-acetylglucosamine <-> Isotetradecanoyllipoteichoic acid (n=24), linked, N-acetyl-D-glucosamine + 24 UDP  (cytosol)
   Genes: ABO51604.1

158. fatty-acid--CoA ligase (octadecenoate) (rxn09448_c0)
   octadecenoate + ATP + CoA -> Octadecenoyl-CoA + PPi + AMP  (cytosol)
   Genes: ABO51466.1

159. D-Carnitine-CoA Ligase (rxn08260_c0)
   D-Carnitine + ATP + CoA + H+ -> D-carnitinyl-CoA + ADP + Phosphate  (cytosol)
   Genes: ABO49118.1 or ABO49118.1

160. Nucleoside triphosphate pyrophosphorylase (dttp) (rxn09014_c0), EC 3.6.1.-
   H2O + TTP -> PPi + 2 H+ + dTMP  (cytosol)
   Genes: ABO48664.1

161. diacylglycerol kinase (n-C14:0) (rxn08295_c0), EC 2.7.1.107
   1,2-Diacyl-sn-glycerol ditetradecanoyl + ATP -> ADP + 1,2-ditetradecanoyl-sn-glycerol 3-phosphate  (cytosol)
   Genes: ABO50991.1

162. (S)-2-Aceto-2-hydroxybutanoate pyruvate-lyase (carboxylating) (rxn03194_c0), EC 2.2.1.6
   2-Oxobutyrate + 2-Hydroxyethyl-ThPP <-> TPP + 2-Aceto-2-hydroxybutanoate  (cytosol)
   Genes: (ABO51400.1 or ABO48831.1) and (ABO48833.1 or ABO48830.1)

163. Amylomaltase (maltohexaose) (rxn08129_c0), EC 2.4.1.25
   Maltose + Maltohexaose <-> Maltoheptaose + D-Glucose  (cytosol)
   Genes: ABO49989.1

164. diacylglycerol kinase (n-C16:1) (rxn08298_c0), EC 2.7.1.107
   1,2-Diacyl-sn-glycerol dihexadec-9-enoyl + ATP -> ADP + 1,2-dihexadec-9-enoyl-sn-glycerol 3-phosphate  (cytosol)
   Genes: ABO50991.1

165. CDP-diacylglycerol synthetase (n-C16:1) (rxn08310_c0), EC 2.7.7.41
   1,2-dihexadec-9-enoyl-sn-glycerol 3-phosphate + CTP -> PPi + H+ + CDP-1,2-dihexadec-9-enoylglycerol  (cytosol)
   Genes: ABO50490.1

166. Phosphatidylserine syntase (n-C16:1) (rxn09209_c0), EC 2.7.8.8
   CDP-1,2-dihexadec-9-enoylglycerol + L-Serine -> phosphatidylserine dihexadec-9-enoyl + CMP + 2 H+  (cytosol)
   Genes: ABO50269.1

167. Phosphatidylserine decarboxylase (n-C16:1) (rxn09201_c0), EC 4.1.1.65
   2 H+ + phosphatidylserine dihexadec-9-enoyl -> phosphatidylethanolamine dihexadec-9enoyl + CO2  (cytosol)
   Genes: ABO48991.1

168. Phosphatidylglycerol synthase (n-C16:1) (rxn09112_c0), EC 2.7.8.5
   Glycerol-3-phosphate + CDP-1,2-dihexadec-9-enoylglycerol <-> Phosphatidylglycerophosphate dihexadec-9-enoyl + CMP  (cytosol)
   Genes: ABO50446.1

169. rxn42230_c0, EC 2.5.1.17
   Reduced-Flavoproteins + 2 Cbi(II) + 2 ATP <-> Oxidized-Flavoproteins + 3 H+ + 2 Triphosphate + 2 Adenosyl cobinamide  (cytosol)
   Genes: ABO50292.1 or ABO48617.1 or ABO49834.1 or ABO51774.1 or ABO49834.1

170. adenylate kinase (Inorganic triphosphate) (rxn10052_c0)
   AMP + Triphosphate <-> ADP + PPi  (cytosol)
   Genes: ABO50245.1

171. rxn04132 (rxn04132_c0)
   5-Hydroxyisourate + H2O -> CO2 + H+ + (R)-Allantoin  (cytosol)

172. rxn04133 (rxn04133_c0)
   H2O + 5-Hydroxyisourate -> CO2 + H+ + Allantoin  (cytosol)

173. RXN-13329 (rxn23589_c0)
   Glyoxalate + NH3 -> H2O + Iminoglycine  (cytosol)

174. O-Succinylbenzoyl-CoA 1,4-dihydroxy-2-naphthoate-lyase (rxn02898_c0), EC 4.1.3.36
   Succinylbenzoyl-CoA -> CoA + 1-4-Dihydroxy-2-naphthoate  (cytosol)

175. TECA4S (rxn10197_c0)
   30 UDP-N-acetyl-D-galactosamine + H2O + 30 UDP-glucose -> 30 UDP + 30 H+ + 30 UMP + tcam  (cytosol)

176. NCAIR synthetase and NCAIR mutase (rxn05229_c0)
   ATP + H2CO3 + AIR -> ADP + Phosphate + H+ + 5'-Phosphoribosyl-4-carboxy-5-aminoimidazole  (cytosol)

177. stearoyl-UDP-glucosyltransferase (monoglucosyl) (rxn10282_c0)
   UDP-glucose + 1,2-Diacyl-sn-glycerol dioctadecanoyl -> Monoglucosyl-1,2 distearoylglycerol + UDP  (cytosol)

178. stearoyl-UDP-glucosyltransferase (diglucosyl) (rxn10273_c0)
   UDP-glucose + Monoglucosyl-1,2 distearoylglycerol -> UDP + Diglucosyl-1,2 distearoylglycerol  (cytosol)

179. stearoyl-lipoteichoic acid synthesis (n=24), linked, unsubstituted (rxn10291_c0), EC 2.7.8.12
   24 CDPglycerol + Diglucosyl-1,2 distearoylglycerol -> 24 CMP + 24 H+ + Stearoyllipoteichoic acid (n=24), linked, unsubstituted  (cytosol)

180. stearoyl-lipoteichoic acid synthesis (n=24), linked, N-acetylglucosamine substituted (rxn10309_c0), EC 2.7.8.-
   Stearoyllipoteichoic acid (n=24), linked, unsubstituted + 24 UDP-N-acetylglucosamine <-> Stearoyllipoteichoic acid (n=24), linked, N-acetyl-D-glucosamine + 24 UDP  (cytosol)
   Genes: ABO51604.1

181. stearoyl-lipoteichoic acid synthesis (n=24), linked, glucose substituted (rxn10300_c0), EC 2.4.1.52
   24 UDP-glucose + Stearoyllipoteichoic acid (n=24), linked, unsubstituted -> 24 UDP + Stearoyllipoteichoic acid (n=24), linked, glucose substituted  (cytosol)

182. Adenosine 3',5'-bisphosphate 3'-phosphohydrolase (rxn00137_c0), EC 3.1.3.7
   H2O + Adenosine 3-5-bisphosphate -> Phosphate + AMP  (cytosol)

183. CDP-glycerol:poly(glycerophosphate) glycerophosphotransferase (rxn10192_c0), EC 2.7.8.12
   45 CDPglycerol + N-Acetyl-beta-D-mannosaminyl-1,4-N-acetyl-D- glucosaminyldiphosphoundecaprenol -> 45 CMP + 45 H+ + Prenol-45n teichoic acid  (cytosol)

184. Poly(glycerol-phosphate) alpha-glucosyltransferase (rxn10193_c0), EC 2.4.1.52
   Prenol-45n teichoic acid + 45 UDP-glucose -> 45 UDP + Prenol-45n teichoic acid-glucose substituted  (cytosol)

185. riboflavin synthase alpha chain (rxn11279_c0)
   5-Amino-6--5-phosphoribitylaminouracil + 4--1-D-Ribitylamino-5-aminouracil -> Phosphate + 2 6-7-Dimethyl-8--1-D-ribityllumazine  (cytosol)

186. 4-amino-2-methyl-5-phosphomethylpyrimidine synthetase (rxn10095_c0)
   H2O + AIR -> 2 Formate + 4 H+ + 4-Amino-5-phosphomethyl-2-methylpyrimidine  (cytosol)

187. RXN-7678 (rxn30917_c0)
   Chlorophyll b + NADP -> 7(1)-Hydroxychlorophyll a + NADPH + O2  (cytosol)

188. biotin-carboxyl-carrier-protein:carbon-dioxide ligase (ADP-forming) (rxn06672_c0), EC 6.3.4.14
   H2CO3 + Holo-[carboxylase] + ATP -> Carboxybiotin-carboxyl-carrier protein + ADP + Phosphate + H+  (cytosol)
   Genes: ABO48717.1 and ABO49600.1

189. Acetyl-CoA:carbon-dioxide ligase (ADP-forming) (rxn06673_c0), EC 6.4.1.2
   Acetyl-CoA + Carboxybiotin-carboxyl-carrier protein -> Malonyl-CoA + Holo-[carboxylase]  (cytosol)
   Genes: ABO50824.1 and ABO50825.1

190. NADH dehydrogenase (menaquinone-8 & 0 protons) (rxn08971_c0), EC 1.6.5.3
   Menaquinone 8 + NADH + H+ -> Menaquinol 8 + NAD  (cytosol)
   Genes: ABO51735.1 or ABO48980.1

191. fumarate reductase (rxn08527_c0), EC 1.3.99.1
   Fumarate + Menaquinol 8 <-> Succinate + Menaquinone 8  (cytosol)
   Genes: ABO50394.1

192. fumarate reductase (rxn08528_c0), EC 1.3.99.1
   Fumarate + 2-Demethylmenaquinol 8 <-> Succinate + 2-Demethylmenaquinone 8  (cytosol)
   Genes: ABO50394.1

193. quinone reductase (rxn08976_c0), EC 1.6.5.2, 1.6.5.3
   2-Demethylmenaquinone 8 + NADH + H+ -> NAD + 2-Demethylmenaquinol 8  (cytosol)
   Genes: ABO51735.1 or ABO48980.1

194. glycerol-3-phosphate dehydrogenase (menaquinone-8) (rxn08557_c0), EC 1.1.99.5
   Glycerol-3-phosphate + Menaquinone 8 -> Glycerone-phosphate + Menaquinol 8  (cytosol)
   Genes: ABO51348.1 and ABO51347.1

195. L-Lactate dehydrogenase (menaquinone) (rxn08793_c0), EC 1.1.2.3
   L-Lactate + Menaquinone 8 -> Pyruvate + Menaquinol 8  (cytosol)
   Genes: ABO51301.1